# Carbon fixation pathways in prokaryotes - Pseudarthrobacter sp. Fe7
KEGG pathway psfe00720
Organism: Pseudarthrobacter sp. Fe7 (Prokaryotes > Bacteria > Actinomycetota > Pseudarthrobacter)
Genes are placed on KEGG's reference pathway by orthology. The organism may not use every step.
Only part of this genome's gene assignments is listed here.
Class: Metabolism > Energy metabolism

Carbon fixation is an important pathway for autotrophs living in various environments. Plants and cyanobacteria fix CO2 as organic compounds using solar energy mainly by the reductive pentose phosphate cycle (also called Calvin cycle, Calvin-Benson cycle, or Calvin-Benson-Bassham cycle). There are, at least, five additional carbon fixation pathways known to exist in autotrophic bacteria and archaea, which differ in reducing compounds, energy source, and oxygen sensitivity of enzymes. (i) The reductive citric acid cycle (Arnon-Buchanan cycle) is found in microaerophiles and anaerobes, such as green sulfur bacteria. In one complete turn of this cycle, four molecules of CO2 are fixed by the enzymes that are sensitive to oxygen, resulting in the production of one molecule of oxaloacetate, which is itself an intermediate of the cycle. (ii) The reductive acetyl-CoA pathway (Wood-Ljungdahl pathway) is found in strictly anaerobic bacteria and archaea (Proteobacteria, Planctomycetes, Spirochaetes, and Euryarchaeota), some of which are methane-forming. A bifunctional enzyme, carbon monoxide dehydrogenase/acetyl-CoA synthase, catalyzes the reactions from CO2 to CO and from CO2 to a methyl group, and then to generate acetyl-CoA. (iii) The 3-hydroxypropionate bicycle is found in some green non-sulphur bacteria of the family Chloroflexaceae. In one complete turn of this bicycle, three molecules of bicarbonate are converted into one molecule of pyruvate. In addition, this bicycle provides the secondary benefit of useful intermediates for biosynthesis: acetyl-CoA, glyoxylate, and succinyl-CoA. (iv) The hydroxypropionate-hydroxybutyrate cycle is found in aerobic Crenarchaeota, Acidianus, Metallosphaera, and Sulfolobales. Some of the intermediates and the carboxylation reactions are the same as in the 3-hydroxypropionate bicycle. One complete turn of this cycle generates two molecules of acetyl-CoA, one of which is reutilized in the the cycle and the other is removed for cell material biosynthesis. (v) The dicarboxylate-hydroxybutyrate cycle was named after its intermediates: succinate (a kind of dicarboxylate) and hydroxybutyrate. This cycle has been found only in Ignicoccus hospitals, a strictly anaerobic hyperthermophilic archaea. Recent genome study suggests that this cycle may exist in Desulfurococcales (to which Ignicoccus belongs) and Thermoproteales (a taxon close to the origin of archaea). The first half of the cycle, from acetyl-CoA to succinate-CoA, corresponds to the reductive citric acid cycle and the latter half of the cycle, from succinate-CoA to two molecules of acetyl-CoA, corresponds to the hydroxypropionate-hydroxybutyrate cycle.

Reactions:
Acetyl-CoA => Malonyl-CoA. ATP + Acetyl-CoA + HCO3- <=> ADP + Orthophosphate + Malonyl-CoA (R00742, EC 6.4.1.2). Catalysed by acetyl-CoA carboxylase biotin carboxyl carrier protein: accB (NG819_16190).
Succinate <=> Fumarate. Quinone + Succinate <=> Hydroquinone + Fumarate (R02164, EC 1.3.5.1). Catalysed by succinate dehydrogenase flavoprotein subunit: sdhA (NG819_19060); succinate dehydrogenase cytochrome b subunit: sdhC (NG819_19050).
Acetoacetyl-CoA => Acetyl-CoA. 2 Acetyl-CoA <=> CoA + Acetoacetyl-CoA (R00238, EC 2.3.1.9). Catalysed by acetyl-CoA C-acetyltransferase: NG819_01005, NG819_13845.
Acetate => Acetyl-CoA. ATP + Acetate + CoA <=> AMP + Diphosphate + Acetyl-CoA (R00235, EC 6.2.1.1). Catalysed by acetyl-CoA synthetase: acs (NG819_06715).
